Glycolysis / Gluconeogenesis in an organism or community that the file does not name
Subsystem of SRR9220019.asm1 (Gibbons-Lab/2021_microbiome_course_data), a genome-scale metabolic model of an organism or community that the file does not name. It holds 32 reactions and 61 genes.
The model file names no subsystems; reactions are grouped by the subsystem or pathway that their identifiers have in BiGG, VMH, KEGG or MetaCyc, so a group may be only a fragment of its pathway.

reaction | equation | compartment | EC | gene rule | PMID
6-phospho-beta-glucosidase | H2O + Salicin 6-phosphate <-> 2-(Hydroxymethyl)phenol + D-Glucose 6-phosphate | cytosol | 3.2.1.86 | k141_76_254 | -
Glucose-6-phosphate phosphatase | D-Glucose 6-phosphate + H2O -> D-Glucose + Phosphate | cytosol | 3.1.3.58, 3.1.3.9 | k141_26_67 or k141_53_23 or k141_75_43 | -
GalMr_2 | Alpha D-glucose <-> D-Glucose | cytosol | - | - | -
Hexokinase (D-glucose:ATP) | ATP + D-Glucose -> ADP + D-Glucose 6-phosphate + H+ | cytosol | 2.7.1.1, 2.7.1.2 | k141_112_51 or k141_54_31 or k141_75_124 | -
Glucose-6-phosphate isomerase | D-Glucose 6-phosphate <-> D-Fructose 6-phosphate | cytosol | 5.3.1.9 | k141_48_21 or k141_76_520 | -
Fructose 6-phosphate aldolase | D-Fructose 6-phosphate <-> Dihydroxyacetone + Glyceraldehyde 3-phosphate | cytosol | 4.1.2 | k141_26_64 or k141_77_81 | -
Fructose-bisphosphate aldolase | D-Fructose 1,6-bisphosphate <-> Dihydroxyacetone phosphate + Glyceraldehyde 3-phosphate | cytosol | 4.1.2.13 | k141_112_127 or k141_37_198 or k141_76_228 or k141_95_157 or k141_95_158 | -
Triose-phosphate isomerase | Dihydroxyacetone phosphate <-> Glyceraldehyde 3-phosphate | cytosol | 5.3.1.1 | k141_76_227 or k141_77_50 | -
Glyceraldehyde-3-phosphate dehydrogenase | Glyceraldehyde 3-phosphate + Nicotinamide adenine dinucleotide + Phosphate <-> 3-Phospho-D-glyceroyl phosphate + H+ + Nicotinamide adenine dinucleotide - reduced | cytosol | 1.2.1.12, 1.2.1.59 | k141_2_48 or k141_37_192 or k141_76_226 | -
Glyceraldehyde-3-phosphate dehydrogenase (NAD(P)+) (phosphorylating) | 3-Phospho-D-glyceroyl phosphate + H+ + Nicotinamide adenine dinucleotide phosphate - reduced -> Glyceraldehyde 3-phosphate + Nicotinamide adenine dinucleotide phosphate + Phosphate | cytosol | 1.2.1.13, 1.2.1.59 | k141_2_48 or k141_76_226 | -
GD3P2 | Glyceraldehyde 3-phosphate + H2O + Nicotinamide adenine dinucleotide phosphate -> 3-Phospho-D-glycerate + 2 H+ + Nicotinamide adenine dinucleotide phosphate - reduced | cytosol | - | k141_29_226 | -
Phosphoglycerate kinase | 3-Phospho-D-glycerate + ATP <-> 3-Phospho-D-glyceroyl phosphate + ADP | cytosol | 2.7.2.3 | k141_76_227 | -
Phosphoglycerate mutase | D-Glycerate 2-phosphate <-> 3-Phospho-D-glycerate | cytosol | 5.4.2.1, 5.4.2.11, 5.4.2.12 | k141_21_6 or k141_80_73 or k141_84_22 | -
Glucose 6 phosphate isomerase | Beta D glucose 6 phosphate <-> D-Fructose 6-phosphate | cytosol | 5.3.1.9 | k141_48_21 | -
Phosphofructokinase | ATP + D-Fructose 6-phosphate -> ADP + D-Fructose 1,6-bisphosphate + H+ | cytosol | 2.7.1.11 | k141_37_247 or k141_77_47 or (k141_37_247 and k141_77_47) | -
Fructose-bisphosphatase | D-Fructose 1,6-bisphosphate + H2O -> D-Fructose 6-phosphate + Phosphate | cytosol | 3.1.3.11 | k141_107_12 or k141_107_28 or k141_29_309 or k141_62_59 or k141_76_218 or k141_77_56 | -
Glucose-6-phosphateisomerase,glycosome | Alpha-D-glucose 6 phosphate <-> D-Fructose 6-phosphate | cytosol | - | k141_48_21 | -
Alcohol dehydrogenase (ethanol, NADP) | Ethanol + Nicotinamide adenine dinucleotide phosphate <-> Acetaldehyde + H+ + Nicotinamide adenine dinucleotide phosphate - reduced | cytosol | 1.1.1.1, 1.1.1.184, 1.1.1.2, 1.1.1.21, 1.1.1.71 | k141_100_42 or k141_17_16 or k141_29_321 or k141_76_112 | -
Enolase | D-Glycerate 2-phosphate <-> H2O + Phosphoenolpyruvate | cytosol | 4.2.1.11 | k141_76_387 | -
Pyruvate kinase | ADP + H+ + Phosphoenolpyruvate -> ATP + Pyruvate | cytosol | 2.7.1.40 | k141_37_114 or k141_37_294 or k141_54_55 | -
L-lactate dehydrogenase | L-Lactate + Nicotinamide adenine dinucleotide <-> H+ + Nicotinamide adenine dinucleotide - reduced + Pyruvate | cytosol | 1.1.1.27 | k141_112_37 or k141_80_80 | -
Pyruvate dehydrogenase | Coenzyme A + Nicotinamide adenine dinucleotide + Pyruvate -> Acetyl-CoA + CO2 + Nicotinamide adenine dinucleotide - reduced | cytosol | 1.2.1.51, 1.2.4.1, 1.8.1.4, 2.3.1.12 | k141_77_96 or k141_84_139 or (k141_100_22 and k141_84_138) or (k141_29_145 and k141_84_137) or (k141_84_138 and k141_84_139) or (k141_100_22 and k141_29_145 and k141_84_137) or (k141_84_137 and k141_84_138 and k141_84_139) | -
Pyruvate-ferredoxin oxidoreductase | Coenzyme A + 2 Oxidized ferredoxin + Pyruvate -> Acetyl-CoA + CO2 + 2 Reduced ferredoxin + H+ | cytosol | 1.2.7.1, 1.2.7.11 | k141_2_69 | -
Phosphoenolpyruvate synthase | ATP + H2O + Pyruvate -> AMP + 2 H+ + Phosphoenolpyruvate + Phosphate | cytosol | 2.7.9.2 | k141_37_267 | -
Glucose-1-phosphatase | D-Glucose 1-phosphate + H2O -> D-Glucose + Phosphate | cytosol | 3.1.3.10 | k141_62_59 or k141_75_43 or k141_77_16 | -
Glucose-1-phosphatase | D-Glucose 1-phosphate + H2O -> D-Glucose + Phosphate | periplasm | 3.1.3.10 | k141_113_113 or k141_19_22 | -
Glycine-cleavage complex | Dihydrolipolprotein H2S2X + Nicotinamide adenine dinucleotide -> H+ + Lipoylprotein S2X + Nicotinamide adenine dinucleotide - reduced | cytosol | 1.8.1.4 | k141_100_22 or k141_84_139 or (k141_77_96 and k141_84_139) or (k141_76_252 and k141_76_253 and k141_84_139) | -
Glucose-1-phosphate adenylyltransferase | ATP + D-Glucose 1-phosphate + H+ -> ADPglucose + Diphosphate | cytosol | 2.7.7.27 | k141_23_103 or k141_27_71 | -
Glucokinase/hexokinase (glc-A) | ATP + Alpha D-glucose -> ADP + Alpha-D-glucose 6 phosphate + H+ | cytosol | - | k141_54_31 | -
Phosphoenolpyruvate carboxykinase (GTP) | GTP + Oxaloacetate -> CO2 + GDP + Phosphoenolpyruvate | cytosol | 4.1.1.32 | k141_23_136 | -
1,4-alpha-glucan branching enzyme (glycogen -> bglycogen) | Glycogen C6H10O5 -> Branching glycogen | cytosol | 2.4.1.18 | k141_23_101 | -
Glycogen debranching enzyme (bglycogen -> glycogen) | Branching glycogen -> Glycogen C6H10O5 | cytosol | 2.4.1.18 | k141_23_102 | -

Genes: k141_76_254, k141_100_42, k141_17_16, k141_29_321, k141_76_112, k141_76_387, k141_26_64, k141_77_81, k141_112_127, k141_37_198, k141_76_228, k141_95_157, k141_95_158, k141_107_12, k141_107_28, k141_29_309, k141_62_59, k141_76_218, k141_77_56, k141_75_43, k141_77_16, k141_113_113, k141_19_22, k141_48_21, k141_26_67, k141_53_23, k141_2_48, k141_37_192, k141_76_226, k141_100_22, k141_84_139, k141_77_96, k141_76_252, k141_76_253, k141_29_226, k141_23_101, k141_23_102, k141_23_103, k141_27_71, k141_54_31, k141_112_51, k141_75_124, k141_112_37, k141_80_80, k141_84_138, k141_29_145, k141_84_137, k141_23_136, k141_37_247, k141_77_47, k141_76_520, k141_76_227, k141_21_6, k141_80_73, k141_84_22, k141_2_69, k141_37_267, k141_37_114, k141_37_294, k141_54_55, k141_77_50